One subsystem of S32_minglc_871_04-11-2021 (andreas-wagner-uzh/community-assembly-2022), a genome-scale metabolic model of an organism or community that the file does not name: 6 reactions.
The model file names no subsystems; reactions are grouped by the subsystem or pathway that their identifiers have in BiGG, VMH, KEGG or MetaCyc, so a group may be only a fragment of its pathway.

reaction | equation | compartment | EC | gene rule | PMID
rxn00449 | L-xylo-Hexulonolactone -> L-Ascorbate | cytosol | - | - | -
NADH:monodehydroascorbate oxidoreductase | NAD + 2 L-Ascorbate -> NADH + H+ + 2 Monodehydroascorbate | cytosol | - | - | -
rxn02280 | 2 Monodehydroascorbate <-> L-Ascorbate + Dehydroascorbate | cytosol | - | - | -
L-Gulono-1,4-lactone:NADP+ 1-oxidoreductase | NADP + L-Gulonolactone <-> NADPH + H+ + Glucurone | cytosol | - | - | -
myo-Inositol:oxygen oxidoreductase | O2 + inost -> H2O + glcur | cytosol | - | - | -
L-Arabinose:NAD+ 1-oxidoreductase | NAD + arab-L <-> NADH + H+ + L-Arabinono-1,4-lactone | cytosol | - | - | -

Subsystem: Ascorbate and aldarate metabolism